AGORA2 Klebsiella pneumoniae subsp pneumoniae ST258 490: Terpenoid backbone biosynthesis
Organism: Klebsiella pneumoniae subsp pneumoniae ST258 490
19 reactions and 18 genes.
Reactions are grouped by the subsystem they have in other AGORA2 strains.

- Glyceraldehyde 3-phosphate + H+ + Pyruvate => CO2 + 1-deoxy-D-xylulose 5-phosphate in the cytoplasm. 1-deoxy-D-xylulose 5-phosphate synthase (EC 4.1.3.37), encoded by 1212766.3.1901.peg.
- 1-deoxy-D-xylulose 5-phosphate + H+ + NADPH <=> 2-C-methyl-D-erythritol 4-phosphate + NADP+ in the cytoplasm. 1-deoxy-D-xylulose reductoisomerase, reversible (EC 1.1.1.267), encoded by B333_RS0110845 or WP_002889310.1.
- 2-C-methyl-D-erythritol 4-phosphate + CTP + H+ => 4-(cytidine 5-diphospho)-2-C-methyl-D-erythritol + Diphosphate in the cytoplasm. 2-C-methyl-D-erythritol 4-phosphate cytidylyltransferase (EC 2.7.7.60), encoded by WP_004151063.1 or B333_RS0110415.
- 4-(cytidine 5-diphospho)-2-C-methyl-D-erythritol + ATP => 2-phospho-4-(cytidine 5-diphospho)-2-C-methyl-D-erythritol + ADP + H+ in the cytoplasm. 4-(cytidine 5-diphospho)-2-C-methyl-D-erythritol kinase (EC 2.7.1.148), encoded by B333_RS0114770.
- 2-phospho-4-(cytidine 5-diphospho)-2-C-methyl-D-erythritol => 2-C-methyl-D-erythritol 2,4-cyclodiphosphate + CMP in the cytoplasm. 2-C-methyl-D-erythritol 2,4-cyclodiphosphate synthase (EC 4.6.1.12), encoded by WP_002915113.1 or B333_RS0110410.
- 2-C-methyl-D-erythritol 2,4-cyclodiphosphate + NADH => 1-hydroxy-2-methyl-2-(E)-butenyl 4-diphosphate + H2O + NAD+ in the cytoplasm. 2C-methyl-D-erythritol 2,4 cyclodiphosphate dehydratase (EC 1.17.7.1), encoded by B333_RS0101150.
- 1-hydroxy-2-methyl-2-(E)-butenyl 4-diphosphate + H+ + NADH => Dimethylallyl diphosphate + H2O + NAD+ in the cytoplasm. 1-hydroxy-2-methyl-2-(E)-butenyl 4-diphosphate reductase (dmpp) (EC 1.17.1.2), encoded by WP_002887979.1 or B333_RS0113255.
- Aspulvinone E + 2 Dimethylallyl diphosphate <=> Aspulvinone H + 2 Diphosphate in the cytoplasm. Dimethylallyl-diphosphate:aspulvinone-E dimethylallyltransferase, encoded by B333_RS0107390.
- 1-hydroxy-2-methyl-2-(E)-butenyl 4-diphosphate + H+ + NADPH <=> Dimethylallyl diphosphate + H2O + NADP+ in the cytoplasm. 4-hydroxy-3-methylbut-2-enyl diphosphate reductase (NADP), reversible (EC 1.17.1.2), encoded by B333_RS0113255 or WP_002887979.1.
- Dimethylallyl diphosphate + Leachianone G <=> Diphosphate + Sophoraflavanone G in the cytoplasm. dimethylallyl-diphosphate:leachianone-G 2-dimethylallyltransferase, encoded by B333_RS0112965.
- Dimethylallyl diphosphate + Naringenin <=> Flavaprenin + Diphosphate in the cytoplasm. dimethylallyl-diphosphate:naringenin 8-dimethylallyltransferase, encoded by WP_002882914.1 or B333_RS0111200.
- 1-hydroxy-2-methyl-2-(E)-butenyl 4-diphosphate + H+ + NADH => H2O + Isopentenyl diphosphate + NAD+ in the cytoplasm. 1-hydroxy-2-methyl-2-(E)-butenyl 4-diphosphate reductase (ipdp) (EC 1.17.1.2), encoded by WP_002887979.1 or B333_RS0113255.
- 2-trans,6-trans,10-trans-geranylgeranyl diphosphate(3-) + Isopentenyl diphosphate => all-trans-Pentaprenyl diphosphate + Diphosphate in the cytoplasm. geranylgeranyltranstransferase (EC 2.5.1.81), encoded by B333_RS0105365 or WP_002918380.1.
- Isopentenyl diphosphate + all-trans-Pentaprenyl diphosphate => all-trans-Hexaprenyl diphosphate + Diphosphate in the cytoplasm. trans-pentaprenyltranstransferase (EC 2.5.1.90), encoded by WP_002918380.1 or B333_RS0105365.
- all-trans-Hexaprenyl diphosphate + Isopentenyl diphosphate => all-trans-Heptaprenyl diphosphate + Diphosphate in the cytoplasm. trans-hexaprenyltranstransferase (EC 2.5.1.30), encoded by WP_002918380.1 or B333_RS0105365.
- all-trans-Heptaprenyl diphosphate + Isopentenyl diphosphate => all-trans-Octaprenyl diphosphate + Diphosphate in the cytoplasm. all-trans-Heptaprenyltransferase (EC 2.5.1.90), encoded by WP_002918380.1 or B333_RS0105365.
- 1-hydroxy-2-methyl-2-(E)-butenyl 4-diphosphate + H+ + NADPH => H2O + Isopentenyl diphosphate + NADP+ in the cytoplasm. isopentenyl-diphosphateNAD(P)+ oxidoreductase (EC 1.17.1.2), encoded by WP_002887979.1 or B333_RS0113255.
- H2O + O2 + Prenyl-L-cysteine => L-cysteine + Hydrogen peroxide + Prenal in the cytoplasm. S-prenyl-L-cysteine:oxygen oxidoreductase, encoded by WP_002886721.1.
- 4-hydroxybenzoate + all-trans-Nonaprenyl diphosphate; solanesyl diphosphate <=> Nonaprenyl-4-hydroxybenzoate + Diphosphate in the cytoplasm. solanesyl-diphosphate:4-hydroxybenzoate nonaprenyltransferase, encoded by B333_RS0107390.

Genes: B333_RS0114770, B333_RS0107390, WP_002887979.1, B333_RS0113255, B333_RS0110845, WP_002889310.1, 1212766.3.1901.peg, B333_RS0105365, WP_002918380.1, B333_RS0112965, B333_RS0101150, WP_002915113.1, B333_RS0110410, WP_004151063.1, B333_RS0110415, WP_002882914.1, B333_RS0111200, WP_002886721.1